Arginine and proline metabolism in an organism or community that the file does not name
Subsystem of Lachnoclostridium_13 (cgj-tang/MAMBO_MCMC_run), a genome-scale metabolic model of an organism or community that the file does not name. It holds 16 reactions and 17 genes.
The model file names no subsystems; reactions are grouped by the subsystem or pathway that their identifiers have in BiGG, VMH, KEGG or MetaCyc, so a group may be only a fragment of its pathway.

- L-Arginine + H+ -> CO2 + Agmatine in the cytosol_0. L-Arginine carboxy-lyase (EC 4.1.1.19), encoded by (kb|g.2632.peg.3234) or (kb|g.2632.peg.1769).
- H2O + Agmatine -> NH3 + N-Carbamoylputrescine in the cytosol_0. Agmatine iminohydrolase (EC 3.5.3.12), encoded by kb|g.2632.peg.3645.
- H2O + 2 H+ + N-Carbamoylputrescine -> CO2 + NH3 + Putrescine in the cytosol_0. N-Carbamoylputrescine amidohydrolase (EC 3.5.1.53), encoded by kb|g.2632.peg.3676.
- NAD + L-Proline <-> NADH + H+ + 1-Pyrroline-5-carboxylate in the cytosol_0. L-Proline:NAD+ 5-oxidoreductase (EC 1.5.1.2), encoded by kb|g.2632.peg.3108.
- NADP + L-Proline <-> NADPH + H+ + 1-Pyrroline-5-carboxylate in the cytosol_0. L-Proline:NADP+ 5-oxidoreductase (EC 1.5.1.2), encoded by kb|g.2632.peg.3108.
- 2-Oxoglutarate + N-Acetylornithine <-> L-Glutamate + 2-Acetamido-5-oxopentanoate in the cytosol_0. N2-Acetyl-L-ornithine:2-oxoglutarate aminotransferase (EC 2.6.1.11), encoded by kb|g.2632.peg.2192.
- ATP + L-Glutamate + H+ <-> ADP + L-Glutamyl 5-phosphate in the cytosol_0. ATP:L-glutamate 5-phosphotransferase (EC 2.7.2.11), encoded by kb|g.2632.peg.1942.
- NADPH + L-Glutamyl 5-phosphate -> NADP + Phosphate + L-Glutamate5-semialdehyde in the cytosol_0. L-Glutamate-5-semialdehyde:NADP+ 5-oxidoreductase (phosphorylationg) (EC 1.2.1.41), encoded by kb|g.2632.peg.1348.
- L-Glutamate5-semialdehyde -> H2O + H+ + 1-Pyrroline-5-carboxylate in the cytosol_0. L-glutamate 5-semialdehyde dehydratase (spontaneous), encoded by unknown gene.
- Acetyl-CoA + L-Glutamate -> CoA + H+ + N-Acetyl-L-glutamate in the cytosol_0. Acetyl-CoA:L-glutamate N-acetyltransferase (EC 2.3.1.1), encoded by kb|g.2632.peg.2913.
- L-Glutamate + N-Acetylornithine <-> Ornithine + N-Acetyl-L-glutamate in the cytosol_0. N2-Acetyl-L-ornithine:L-glutamate N-acetyltransferase (EC 2.3.1.35), encoded by kb|g.2632.peg.2913.
- Ornithine + H+ -> CO2 + Putrescine in the cytosol_0. L-Ornithine carboxy-lyase (EC 4.1.1.17), encoded by kb|g.2632.peg.1769.
- Ornithine + Carbamoylphosphate -> Phosphate + 2 H+ + Citrulline in the cytosol_0. Carbamoyl-phosphate:L-ornithine carbamoyltransferase (EC 2.1.3.3), encoded by (kb|g.2632.peg.6) or (kb|g.2632.peg.1373).
- H2O + N-Acetylornithine <-> Acetate + Ornithine in the cytosol_0. N2-Acetyl-L-ornithine amidohydrolase (EC 3.5.1.14, 3.5.1.16), encoded by (kb|g.2632.peg.2595) or (kb|g.2632.peg.4191) or (kb|g.2632.peg.2309) or (kb|g.2632.peg.108).
- ATP + H+ + N-Acetyl-L-glutamate <-> ADP + n-acetylglutamyl-phosphate in the cytosol_0. ATP:N-acetyl-L-glutamate 5-phosphotransferase (EC 2.7.2.8), encoded by kb|g.2632.peg.2816.
- NADPH + n-acetylglutamyl-phosphate -> NADP + Phosphate + 2-Acetamido-5-oxopentanoate in the cytosol_0. N-Acetyl-L-glutamate-5-semialdehyde:NADP+ 5-oxidoreductase (EC 1.2.1.38), encoded by kb|g.2632.peg.2313.

Genes: kb|g.2632.peg.3234, kb|g.2632.peg.1769, kb|g.2632.peg.3108, kb|g.2632.peg.2192, kb|g.2632.peg.3676, kb|g.2632.peg.1348, kb|g.2632.peg.1942, kb|g.2632.peg.2913, kb|g.2632.peg.2313, kb|g.2632.peg.3645, kb|g.2632.peg.6, kb|g.2632.peg.1373, kb|g.2632.peg.2595, kb|g.2632.peg.4191, kb|g.2632.peg.2309, kb|g.2632.peg.108, kb|g.2632.peg.2816